One subsystem of AGORA2 Fusobacterium nucleatum subsp animalis OT 420, a genome-scale metabolic model of Fusobacterium nucleatum subsp animalis OT 420, version 2.01: 29 reactions and 26 genes.

reaction | equation | compartment | EC | gene rule | PMID
Cobinamide adenyltransferase | ATP + Cobinamide + H+ ⇌ Adenosyl cobinamide + triphosphate(5-) | cytosol | 2.5.1.17 | NG73_RS04400 | -
Adenosyl cobinamide kinase | Adenosyl cobinamide + ATP → Adenosyl cobinamide phosphate + ADP + H+ | cytosol | 2.7.1.156 | NG73_RS09215 | -
Adenosyl cobinamide phosphate guanyltransferase | Adenosyl cobinamide phosphate + GTP + H+ → Adenosine-GDP-cobinamide + Diphosphate | cytosol | 2.7.1.156 | 999414.3.451_35.peg | -
Adenosylcobalamin 5-phosphate synthase | Adenosine-GDP-cobinamide + N1-(alpha-D-ribosyl)-5,6-dimethylbenzimidazole → Adenosylcobalamin + GMP + H+ | cytosol | 3.1.3.73 | 999414.3.450_37.peg | -
Adenosyl cobinamide kinase (GTP) | Adenosyl cobinamide + GTP → Adenosyl cobinamide phosphate + GDP + H+ | cytosol | 2.7.1.156 | NG73_RS09215 | -
precorrin-3B C17-methyltransferase | S-Adenosyl-L-methionine + cobalt-precorrin 3 → S-Adenosyl-L-homocysteine + cobalt-precorrin 4 | cytosol | 2.1.1.131 | 999414.3.484_9.peg or 999414.3.485_9.peg | -
S adenosyl L methionine precorrin 1 C methyltransferase | S-Adenosyl-L-methionine + Precorrin 1 ⇌ S-Adenosyl-L-homocysteine + dihydrosirohydrochlorin | cytosol | - | NG73_RS09795 | -
S adenosyl L methionine uroporphyrinogen III C methyltransferase | S-Adenosyl-L-methionine + Uroporphyrinogen III ⇌ S-Adenosyl-L-homocysteine + H+ + Precorrin 1 | cytosol | - | NG73_RS09795 | -
precorrin-2 C20-methyltransferase | S-Adenosyl-L-methionine + dihydrosirohydrochlorin → S-Adenosyl-L-homocysteine + H+ + Precorrin 3 A | cytosol | 2.1.1.130 | 999414.3.495.peg | -
sirohydrochlorin dehydrogenase (NAD) | dihydrosirohydrochlorin + NAD+ → H+ + NADH + sirohydrochlorin | cytosol | 1.3.1.76, 2.1.1.107 | 999414.3.2255_1.peg or 999414.3.330_2.peg | -
sirohydrochlorin cobaltochelatase, irreversible | Co2+ + sirohydrochlorin → cobalt-precorrin 2 + H+ | cytosol | 4.99.1.3 | 999414.3.782_3.peg | -
sirohydrochlorin ferrochelatase | Fe2+ + sirohydrochlorin → 3 H+ + Siroheme | cytosol | 2.1.1.107, 1.3.1.76, 4.99.1.4 | NG73_RS07580 | -
Precorrin-5 C1-methyltransferase, step 2 | S-Adenosyl-L-methionine + Cobalt-precorrin-5b → S-Adenosyl-L-homocysteine + cobalt-precorrin 6 | cytosol | - | 999414.3.502_13.peg | -
precorrin-6A reductase | cobalt-precorrin 6 + H+ + NADPH → cobalt-dihydro-precorrin 6 + NADP+ | cytosol | 1.3.1.54 | 999414.3.483_15.peg | -
precorrin-6Y C5,15-methyltransferase (decarboxylating) | 2 S-Adenosyl-L-methionine + cobalt-dihydro-precorrin 6 → 2 S-Adenosyl-L-homocysteine + CO2 + cobalt-precorrin 8 + H+ | cytosol | 2.1.1.132 | 999414.3.501_21.peg | -
precorrin-8X methylmutase | cobalt-precorrin 8 ⇌ Cobyrinate | cytosol | 5.4.1.2 | 999414.3.507_24.peg | -
Cob(II)yrinate a,c-diamide synthase (glutamine-hydrolysing) | 2 ATP + Cobyrinate + 2 L-glutamine + H2O → 2 ADP + Cob(II)yrinate a,c diamide + 2 L-glutamate + H+ + Diphosphate | cytosol | 6.3.1.- | 999414.3.509_27.peg | -
Oxygen Independent coproporphyrinogen-III oxidase | 2 S-Adenosyl-L-methionine + Coproporphyrinogen III → 2 CO2 + 2 5-Deoxyadenosine + 2 L-methionine + Protoporphyrinogen IX | cytosol | 1.3.99.22 | - | -
cob(I)yrinic acid a,c-diamide adenosyltransferase | ATP + Cob(I)yrinate a,c diamide + H+ → Adenosyl cobyrinate diamide + triphosphate(5-) | cytosol | 2.5.1.17 | 999414.3.1427_29.peg or 999414.3.826_30.peg | -
adenosylcobyric acid synthase (glutamine-hydrolysing) | Adenosyl cobyrinate diamide + 4 ATP + 4 L-glutamine + 4 H2O → adenosyl-cobyric acid + 4 ADP + 4 L-glutamate + 4 H+ + 4 phosphate | cytosol | 6.3.5.10 | 999414.3.1606.peg or 999414.3.514.peg | -
adenosylcobinamide-phosphate synthase | adenosyl-cobyric acid + D-1-Aminopropan-2-ol O-phosphate + ATP → Adenosyl cobinamide phosphate + ADP + H+ + phosphate | cytosol | 6.3.1.10 | 999414.3.512_33.peg | -
precorrin-3B C17-methyltransferase | S-Adenosyl-L-methionine + Precorrin 3B → S-Adenosyl-L-homocysteine + 3 H+ + Precorrin 4 | cytosol | 2.1.1.131 | 999414.3.484_9.peg or 999414.3.485_9.peg | -
precorrin-4 C11-methyltransferase | S-Adenosyl-L-methionine + Precorrin 4 → S-Adenosyl-L-homocysteine + H+ + Precorrin 5 | cytosol | 2.1.1.133 | 999414.3.493.peg | -
precorrin-6A reductase | H+ + NADPH + Precorrin 6A → NADP+ + Precorrin 6B | cytosol | 1.3.1.54 | 999414.3.483_15.peg | -
precorrin-6Y C5,15-methyltransferase (decarboxylating) | 2 S-Adenosyl-L-methionine + Precorrin 6B → 2 S-Adenosyl-L-homocysteine + CO2 + 2 H+ + Precorrin 8 | cytosol | 2.1.1.132 | 999414.3.499_17.peg | -
precorrin-8X methylmutase | H+ + Precorrin 8 → Hydrogenobyrinate | cytosol | 5.4.1.2 | 999414.3.507_24.peg | -
Hydrogenobyrinate  <=> Hydrogenobyrinate a,c diamide | 2 ATP + 2 L-glutamine + H2O + Hydrogenobyrinate → 2 ADP + 2 L-glutamate + H+ + Hydrogenobyrinate a,c diamide + Diphosphate | cytosol | 6.3.5.9, 6.3.5.11 | 999414.3.509_27.peg | -
alpha-ribazole 5-phosphate phosphatase | N1-(5-Phospho-alpha-D-ribosyl)-5,6-dimethylbenzimidazole + H2O → phosphate + N1-(alpha-D-ribosyl)-5,6-dimethylbenzimidazole | cytosol | 3.1.3.- | NG73_RS09225 | -
threonine-phosphate decarboxylase | H+ + L-Threonine O-3-phosphate → D-1-Aminopropan-2-ol O-phosphate + CO2 | cytosol | 4.1.1.81 | 999414.3.510.peg | -

Subsystem: Vitamin B12 metabolism